Lactobacillus paracasei subsp. paracasei Lpp7 (Tjmoutinho/Lactobacillus): Drug metabolism - cytochrome P450
Organism: Lacticaseibacillus paracasei subsp. paracasei Lpp7
3 reactions and 2 genes.
The model file names no subsystems; reactions are grouped by the subsystem or pathway that their identifiers have in BiGG, VMH, KEGG or MetaCyc, so a group may be only a fragment of its pathway.

1. 4-hydroxy-5-phenyltetrahydro-1,3-oxazin-2-one:NAD+ oxidoreductase, EC 1.1.1.1
   NAD + 4-Hydroxy-5-phenyltetrahydro-1,3-oxazin-2-one <-> NADH + H+ + 5-Phenyl-1,3-oxazinane-2,4-dione  (cytosol)
   Genes: 1256200_._3_._peg_._1955 or 1256200_._3_._peg_._2061

2. alcophosphamide:NAD+ oxidoreductase, EC 1.1.1.1
   NADH + H+ + Aldophosphamide <-> NAD + Alcophosphamide  (cytosol)
   Genes: 1256200_._3_._peg_._1955 or 1256200_._3_._peg_._2061

3. 2-phenyl-1,3-propanediol monocarbamate:NAD+ oxidoreductase, EC 1.1.1.1
   NAD + 2-Phenyl-1,3-propanediol monocarbamate <-> NADH + H+ + 3-Carbamoyl-2-phenylpropionaldehyde  (cytosol)
   Genes: 1256200_._3_._peg_._1955 or 1256200_._3_._peg_._2061

Genes: 1256200_._3_._peg_._1955, 1256200_._3_._peg_._2061